One subsystem of AGORA2 Salmonella enterica subsp enterica serovar Typhi str CT18, a genome-scale metabolic model of Salmonella enterica subsp enterica serovar Typhi str CT18, version 2.01: 19 reactions and 13 genes.

- L-alanine + H+ + Pimeloyl-CoA <=> 8-Amino-7-oxononanoate + CO2 + CoA in the cytosol. 8-amino-7-oxononanoate synthase (EC 2.3.1.47), no gene assigned.
- 8-Amino-7-oxononanoate + S-Adenosyl-L-methionine <=> S-Adenosyl-4-methylthio-2-oxobutanoate + 7,8-Diaminononanoate in the cytosol. adenosylmethionine-8-amino-7-oxononanoate transaminase (EC 2.6.1.62), encoded by 220341.7.830.peg.
- ATP + CO2 + 7,8-Diaminononanoate => ADP + Dethiobiotin + 3 H+ + phosphate in the cytosol. dethiobiotin synthase (EC 6.3.3.3), encoded by 220341.7.1584.peg or 220341.7.834.peg.
- S-Adenosyl-L-methionine + Dethiobiotin + Sulfur => Biotin + 5-Deoxyadenosine + H+ + L-methionine in the cytosol. Biotin synthase (EC 2.8.1.6), encoded by 220341.7.831.peg.
- Biotin amide + H2O <=> Biotin + Ammonium in the cytosol. Biotin-amide amidohydrolase, encoded by STY3753 or NP_457939.1.
- d-biotin d-sulfoxide + H+ + NADH => Biotin + H2O + NAD+ in the cytosol. Biotin sulfoxide reductase (EC 1.-.-.-), encoded by STY4158 or NP_458281.1.
- d-biotin d-sulfoxide + H+ + NADPH => Biotin + H2O + NADP+ in the cytosol. Biotin sulfoxide reductase (EC 1.-.-.-), encoded by STY4158 or NP_458281.1.
- Holocarboxylase (biotin covalent bound to Lys residue of apoC) + ATP + Bicarbonate => ADP + Carboxybiotin-carboxyl-carrier protein + H+ + phosphate in the cytosol. biotin-carboxyl-carrier-protein:carbon-dioxide ligase (ADP-forming), encoded by (STY3559 and STY3741 and unknown gene and STY3560) or NP_455125.1.
- Biocytin + H2O => Biotin + L-lysine in the cytosol. Biotinidase (Biotin) (EC 3.5.1.12), encoded by STY3753 or NP_457939.1.
- S-Adenosyl-L-methionine + Malonyl-CoA => S-Adenosyl-L-homocysteine + Malonyl-CoA methyl ester in the cytosol. Malonyl-CoA methyltransferase BioC (EC 2.1.1.197), no gene assigned.
- H+ + Malonyl-[acyl-carrier protein] + Malonyl-CoA methyl ester => 3-ketoglutaryl-ACP methyl ester + CO2 + CoA in the cytosol. Malonyl-CoA condensation catalyzed by FabH, no gene assigned.
- 3-ketoglutaryl-ACP methyl ester + H+ + NADPH => 3-hydroxyglutaryl-ACP methyl ester + NADP+ in the cytosol. 3-ketoacyl-ACP-reductase (FabG), no gene assigned.
- 3-hydroxyglutaryl-ACP methyl ester => Enoylglutaryl-ACP methyl ester + H2O in the cytosol. 3-hydroxyacyl-ACP-dehydratase (FabZ), no gene assigned.
- Enoylglutaryl-ACP methyl ester + H+ + NADPH => Glutaryl-ACP methyl ester + NADP+ in the cytosol. Enoyl-ACP-reductase (FabI), no gene assigned.
- Glutaryl-ACP methyl ester + H+ + Malonyl-[acyl-carrier protein] => 3-ketopimeloyl-ACP methyl ester + acyl carrier protein + CO2 in the cytosol. Glutaryl-ACP condensation catalyzed by FabB or FabF, no gene assigned.
- 3-ketopimeloyl-ACP methyl ester + H+ + NADPH => 3-hydroxypimeloyl-ACP methyl ester + NADP+ in the cytosol. 3-ketoacyl-ACP-reductase (FabG), no gene assigned.
- 3-hydroxypimeloyl-ACP methyl ester => Enoylpimeloyl-ACP methyl ester + H2O in the cytosol. 3-hydroxyacyl-ACP-dehydratase (FabZ), no gene assigned.
- Enoylpimeloyl-ACP methyl ester + H+ + NADPH => NADP+ + Pimeloyl-ACP methyl ester in the cytosol. Enoyl-ACP-reductase (FabI), no gene assigned.
- H2O + Pimeloyl-ACP methyl ester => H+ + methanol + Pimeloyl-ACP in the cytosol. Cleavage of ester from pimeloyl-ACP methyl ester (BioH) (EC 3.1.1.85), encoded by 220341.7.4381_4.peg.

Subsystem: Biotin metabolism